Beta-alanine metabolism in an organism or community that the file does not name
Subsystem of Psychrobacter_sp_A36_bc80_testmultiplegenomes (TheMEMOLab/SalmonMicrobialGenomeAtlas_SMGA), a genome-scale metabolic model of an organism or community that the file does not name. It holds 4 reactions and 8 genes.

- 4-Aminobutanal + H2O + NAD+ => 4-Aminobutanoate + 2 H+ + NADH in the cytosol. Aminobutyraldehyde Dehydrogenase (EC 1.2.1.-, 1.2.1.19, 1.2.1.3), encoded by Psychrobacter_sp._A36_bc80__testmultiplegenomes.RAST.CDS.2877 or Psychrobacter_sp._A36_bc80__testmultiplegenomes.RAST.CDS.3121 or Psychrobacter_sp._A36_bc80__testmultiplegenomes.RAST.CDS.1768 or Psychrobacter_sp._A36_bc80__testmultiplegenomes.RAST.CDS.3120 or Psychrobacter_sp._A36_bc80__testmultiplegenomes.RAST.CDS.1071 or Psychrobacter_sp._A36_bc80__testmultiplegenomes.RAST.CDS.3119.
- 4-Aminobutanal + H2O + NADP+ <=> 4-Aminobutanoate + 2 H+ + NADPH in the cytosol. 4-Aminobutyraldehyde:nad[c]+ oxidoreductase, encoded by Psychrobacter_sp._A36_bc80__testmultiplegenomes.RAST.CDS.1071 or Psychrobacter_sp._A36_bc80__testmultiplegenomes.RAST.CDS.3120 or Psychrobacter_sp._A36_bc80__testmultiplegenomes.RAST.CDS.1768 or Psychrobacter_sp._A36_bc80__testmultiplegenomes.RAST.CDS.3119 or Psychrobacter_sp._A36_bc80__testmultiplegenomes.RAST.CDS.3121 or Psychrobacter_sp._A36_bc80__testmultiplegenomes.RAST.CDS.2877.
- L-aspartate + H+ => beta-alanine + CO2 in the cytosol. Aspartate 1-Decarboxylase (EC 4.1.1.11, 4.1.1.15), encoded by Psychrobacter_sp._A36_bc80__testmultiplegenomes.RAST.CDS.350 or Psychrobacter_sp._A36_bc80__testmultiplegenomes.RAST.CDS.349.
- beta-Aminopropion aldehyde + H2O + NAD+ => beta-alanine + 2 H+ + NADH in the cytosol. Beta-Aminopropion Aldehyde:NAD+ Oxidoreductase, encoded by Psychrobacter_sp._A36_bc80__testmultiplegenomes.RAST.CDS.3121 or Psychrobacter_sp._A36_bc80__testmultiplegenomes.RAST.CDS.2877 or Psychrobacter_sp._A36_bc80__testmultiplegenomes.RAST.CDS.3119 or Psychrobacter_sp._A36_bc80__testmultiplegenomes.RAST.CDS.3120 or Psychrobacter_sp._A36_bc80__testmultiplegenomes.RAST.CDS.1071 or Psychrobacter_sp._A36_bc80__testmultiplegenomes.RAST.CDS.1768.

Genes: Psychrobacter_sp._A36_bc80__testmultiplegenomes.RAST.CDS.2877, Psychrobacter_sp._A36_bc80__testmultiplegenomes.RAST.CDS.3121, Psychrobacter_sp._A36_bc80__testmultiplegenomes.RAST.CDS.1768, Psychrobacter_sp._A36_bc80__testmultiplegenomes.RAST.CDS.3120, Psychrobacter_sp._A36_bc80__testmultiplegenomes.RAST.CDS.1071, Psychrobacter_sp._A36_bc80__testmultiplegenomes.RAST.CDS.3119, Psychrobacter_sp._A36_bc80__testmultiplegenomes.RAST.CDS.350, Psychrobacter_sp._A36_bc80__testmultiplegenomes.RAST.CDS.349